# Microbial metabolism in diverse environments - Desulfurococcus mucosus
KEGG pathway dmu01120
Organism: Desulfurococcus mucosus (Prokaryotes > Archaea > Thermoproteota > Desulfurococcus)
Projected from a reference pathway through KEGG orthologs, so not all of it need apply to this organism.
Only part of this genome's gene assignments is listed here.
Class: Pathway map

[Pentose phosphate pathway, archaea, fructose-6P => ribose-5P (module M00580, complete in this genome)]
(1) D-Fructose 6-phosphate <=> D-arabino-Hex-3-ulose 6-phosphate. D-arabino-Hex-3-ulose 6-phosphate <=> D-Fructose 6-phosphate (R05339, EC 5.3.1.27). Catalysed by 6-phospho-3-hexuloisomerase: Desmu_0950.
(2) D-arabino-Hex-3-ulose 6-phosphate <=> D-Ribulose 5-phosphate. D-Ribulose 5-phosphate + Formaldehyde <=> D-arabino-Hex-3-ulose 6-phosphate (R05338, EC 4.1.2.43). Catalysed by 3-hexulose-6-phosphate synthase: Desmu_0149.
(3) D-Ribulose 5-phosphate <=> D-Ribose 5-phosphate. D-Ribose 5-phosphate <=> D-Ribulose 5-phosphate (R01056, EC 5.3.1.6). Catalysed by ribose 5-phosphate isomerase A: Desmu_0723; ribose 5-phosphate isomerase B: Desmu_0022.

[Further reactions]
Acetyl-CoA <=> Malonyl-CoA. ATP + Acetyl-CoA + HCO3- <=> ADP + Orthophosphate + Malonyl-CoA (R00742, EC 6.4.1.2). Catalysed by biotin carboxyl carrier protein: Desmu_0387.
Propanoyl-CoA <=> (S)-Methylmalonyl-CoA. ATP + Propanoyl-CoA + HCO3- <=> ADP + Orthophosphate + (S)-Methylmalonyl-CoA (R01859, EC 6.4.1.3). Catalysed by biotin carboxyl carrier protein: Desmu_0387.
Acetoacetyl-CoA <=> Acetyl-CoA. 2 Acetyl-CoA <=> CoA + Acetoacetyl-CoA (R00238, EC 2.3.1.9). Catalysed by acetyl-CoA C-acetyltransferase: Desmu_0383.
Acetyl-CoA <=> Pyruvate. 2 Reduced ferredoxin + Acetyl-CoA + CO2 + 2 H+ <=> 2 Oxidized ferredoxin + Pyruvate + CoA (R01196, EC 1.2.7.1, 1.2.7.11). Catalysed by pyruvate ferredoxin oxidoreductase alpha subunit: Desmu_0331, Desmu_1191; pyruvate ferredoxin oxidoreductase beta subunit: Desmu_0332, Desmu_1192; pyruvate ferredoxin oxidoreductase delta subunit: Desmu_0330, Desmu_1190; pyruvate ferredoxin oxidoreductase gamma subunit: Desmu_0329, Desmu_1189; 2-oxoglutarate/2-oxoacid ferredoxin oxidoreductase subunit alpha: Desmu_0318; 2-oxoglutarate/2-oxoacid ferredoxin oxidoreductase subunit beta: Desmu_0319.
Pyruvate <=> Phosphoenolpyruvate. ATP + Pyruvate + H2O <=> AMP + Phosphoenolpyruvate + Orthophosphate (R00199, EC 2.7.9.2). Catalysed by pyruvate, water dikinase: Desmu_0503.
Pyruvate <=> Oxaloacetate. ATP + Pyruvate + HCO3- <=> ADP + Orthophosphate + Oxaloacetate (R00344, EC 6.4.1.1). Catalysed by pyruvate carboxylase subunit B: Desmu_0726.
Succinate <=> Succinyl-CoA. ATP + Succinate + CoA <=> ADP + Orthophosphate + Succinyl-CoA (R00405, EC 6.2.1.5). Catalysed by succinyl-CoA synthetase alpha subunit: Desmu_1054; succinyl-CoA synthetase beta subunit: Desmu_1055.
Succinyl-CoA <=> 2-Oxoglutarate. 2 Reduced ferredoxin + Succinyl-CoA + CO2 + 2 H+ <=> 2 Oxidized ferredoxin + 2-Oxoglutarate + CoA (R01197, EC 1.2.7.11, 1.2.7.3). Catalysed by 2-oxoglutarate/2-oxoacid ferredoxin oxidoreductase subunit alpha: Desmu_0318; 2-oxoglutarate/2-oxoacid ferredoxin oxidoreductase subunit beta: Desmu_0319; 2-oxoglutarate ferredoxin oxidoreductase subunit delta: Desmu_0317; 2-oxoglutarate ferredoxin oxidoreductase subunit gamma: Desmu_0320.
2-Oxoglutarate <=> L-Glutamate. L-Glutamate + NADP+ + H2O <=> 2-Oxoglutarate + Ammonia + NADPH + H+ (R00248, EC 1.4.1.13, 1.4.1.3). Catalysed by glutamate dehydrogenase (NAD(P)+): Desmu_0146; glutamate synthase (NADPH) small chain: Desmu_0061.
CO2 + D-Ribulose 1,5-bisphosphate <=> 3-Phospho-D-glycerate. D-Ribulose 1,5-bisphosphate + CO2 + H2O <=> 2 3-Phospho-D-glycerate (R00024, EC 4.1.1.39). Catalysed by ribulose-bisphosphate carboxylase large chain: Desmu_1141.
3-Phospho-D-glycerate <=> 3-Phospho-D-glyceroyl phosphate. ATP + 3-Phospho-D-glycerate <=> ADP + 3-Phospho-D-glyceroyl phosphate (R01512, EC 2.7.2.3). Catalysed by phosphoglycerate kinase: Desmu_0844.
3-Phospho-D-glyceroyl phosphate <=> D-Glyceraldehyde 3-phosphate. D-Glyceraldehyde 3-phosphate + Orthophosphate + NAD+ <=> 3-Phospho-D-glyceroyl phosphate + NADH + H+ (R01061, EC 1.2.1.59). Catalysed by glyceraldehyde-3-phosphate dehydrogenase (NAD(P)+) (phosphorylating): Desmu_0845.
3-Phospho-D-glyceroyl phosphate <=> D-Glyceraldehyde 3-phosphate. D-Glyceraldehyde 3-phosphate + Orthophosphate + NADP+ <=> 3-Phospho-D-glyceroyl phosphate + NADPH + H+ (R01063, EC 1.2.1.59). Catalysed by glyceraldehyde-3-phosphate dehydrogenase (NAD(P)+) (phosphorylating): Desmu_0845.
D-Glyceraldehyde 3-phosphate <=> Glycerone phosphate (R01015, EC 5.3.1.1). Catalysed by triosephosphate isomerase (TIM): Desmu_1238.
D-Glyceraldehyde 3-phosphate + Glycerone phosphate <=> D-Fructose 1,6-bisphosphate. D-Fructose 1,6-bisphosphate <=> Glycerone phosphate + D-Glyceraldehyde 3-phosphate (R01068, EC 4.1.2.13). Catalysed by fructose 1,6-bisphosphate aldolase/phosphatase: fructose-bisphosphate aldolase (Desmu_1239); fructose-bisphosphate aldolase, class I: Desmu_0358.
D-Fructose 1,6-bisphosphate <=> D-Fructose 6-phosphate. D-Fructose 1,6-bisphosphate + H2O <=> D-Fructose 6-phosphate + Orthophosphate (R00762, EC 3.1.3.11). Catalysed by fructose 1,6-bisphosphate aldolase/phosphatase: fructose-bisphosphate aldolase.
D-Erythrose 4-phosphate + Glycerone phosphate <=> Sedoheptulose 1,7-bisphosphate. Sedoheptulose 1,7-bisphosphate <=> Glycerone phosphate + D-Erythrose 4-phosphate (R01829, EC 4.1.2.13). Catalysed by fructose-bisphosphate aldolase, class I: Desmu_0358.
Glycine <=> L-Serine. 5,10-Methylenetetrahydrofolate + Glycine + H2O <=> Tetrahydrofolate + L-Serine (R00945, EC 2.1.2.1). Catalysed by glycine hydroxymethyltransferase: Desmu_0681.
2-Phospho-D-glycerate <=> Phosphoenolpyruvate. 2-Phospho-D-glycerate <=> Phosphoenolpyruvate + H2O (R00658, EC 4.2.1.11). Catalysed by enolase 1/2/3: Desmu_1040.
D-Fructose 6-phosphate <=> alpha-D-Glucose 6-phosphate. alpha-D-Glucose 6-phosphate <=> D-Fructose 6-phosphate (R13199, EC 5.3.1.9). Catalysed by glucose/mannose-6-phosphate isomerase: Desmu_0068.
alpha-D-Glucose 6-phosphate <=> beta-D-Glucose 6-phosphate (R02739, EC 5.3.1.9). Catalysed by glucose/mannose-6-phosphate isomerase: Desmu_0068.
D-Glyceraldehyde <=> D-Glycerate. D-Glyceraldehyde + H2O + Oxidized ferredoxin <=> D-Glycerate + H+ + Reduced ferredoxin (R08571, EC 1.2.7.5). Catalysed by aldehyde:ferredoxin oxidoreductase: Desmu_0114.
3'-Phosphoadenylyl sulfate <=> Sulfite. Thioredoxin + 3'-Phosphoadenylyl sulfate <=> Thioredoxin disulfide + Sulfite + Adenosine 3',5'-bisphosphate (R02021, EC 1.8.4.8). Catalysed by phosphoadenosine phosphosulfate reductase: Desmu_1183.
Acetate <=> Acetyl-CoA. ATP + Acetate + CoA <=> ADP + Acetyl-CoA + Orthophosphate (R00229, EC 6.2.1.13). Catalysed by acetate---CoA ligase (ADP-forming) subunit alpha: Desmu_0131, Desmu_0896; acetate---CoA ligase (ADP-forming) subunit beta: Desmu_0132, Desmu_0402.
Pyruvate <=> Phosphoenolpyruvate. ATP + Pyruvate <=> ADP + Phosphoenolpyruvate (R00200, EC 2.7.1.40). Catalysed by pyruvate kinase: Desmu_1237.
Pyruvate <=> Acetyl-CoA. Pyruvate + CoA + NAD+ <=> Acetyl-CoA + CO2 + NADH + H+ (R00209, EC 1.2.1.104). Catalysed by dihydrolipoyl dehydrogenase: Desmu_0677.
Oxaloacetate <=> Phosphoenolpyruvate. GTP + Oxaloacetate <=> GDP + Phosphoenolpyruvate + CO2 (R00431, EC 4.1.1.32). Catalysed by phosphoenolpyruvate carboxykinase (GTP): Desmu_0004.
Oxaloacetate <=> Phosphoenolpyruvate. ITP + Oxaloacetate <=> IDP + Phosphoenolpyruvate + CO2 (R00726, EC 4.1.1.32). Catalysed by phosphoenolpyruvate carboxykinase (GTP): Desmu_0004.
L-Glutamate <=> L-Glutamine. 2 L-Glutamate + NADP+ <=> L-Glutamine + 2-Oxoglutarate + NADPH + H+ (R00114, EC 1.4.1.13). Catalysed by glutamate synthase (NADPH) small chain: Desmu_0061.
L-Glutamate <=> 2-Oxoglutarate. L-Glutamate + NAD+ + H2O <=> 2-Oxoglutarate + Ammonia + NADH + H+ (R00243, EC 1.4.1.3). Catalysed by glutamate dehydrogenase (NAD(P)+): Desmu_0146.
2-Oxoglutarate <=> Succinyl-CoA. 2-Oxoglutarate + CoA + NAD+ <=> Succinyl-CoA + CO2 + NADH + H+ (R08549, EC 1.2.1.105). Catalysed by dihydrolipoyl dehydrogenase: Desmu_0677.
4-Aminobutanoate <=> Succinate semialdehyde. 4-Aminobutanoate + 2-Oxoglutarate <=> Succinate semialdehyde + L-Glutamate (R01648, EC 2.6.1.19). Catalysed by 4-aminobutyrate aminotransferase: Desmu_0005, Desmu_0304, Desmu_0541.
L-Glutamate <=> L-Glutamyl-tRNA(Glu). tRNA(Glu) + L-Glutamate + ATP <=> L-Glutamyl-tRNA(Glu) + Diphosphate + AMP (R05578, EC 6.1.1.17). Catalysed by glutamyl-tRNA synthetase: Desmu_1345.
3-Phospho-D-glycerate <=> 3-Phosphonooxypyruvate. 3-Phospho-D-glycerate + NAD+ <=> 3-Phosphonooxypyruvate + NADH + H+ (R01513, EC 1.1.1.95). Catalysed by D-3-phosphoglycerate dehydrogenase / 2-oxoglutarate reductase: Desmu_0905.
D-Glyceraldehyde 3-phosphate <=> 3-Phospho-D-glycerate. D-Glyceraldehyde 3-phosphate + NADP+ + H2O <=> 3-Phospho-D-glycerate + NADPH + H+ (R01058, EC 1.2.1.90). Catalysed by glyceraldehyde-3-phosphate dehydrogenase [NAD(P)+]: Desmu_1044.
D-Glyceraldehyde 3-phosphate <=> 3-Phospho-D-glycerate. D-Glyceraldehyde 3-phosphate + H2O + 2 Oxidized ferredoxin <=> 3-Phospho-D-glycerate + 2 H+ + 2 Reduced ferredoxin (R07159, EC 1.2.7.6). Catalysed by glyceraldehyde-3-phosphate dehydrogenase (ferredoxin): Desmu_0616.
D-Glyceraldehyde 3-phosphate <=> 3-Phospho-D-glycerate. D-Glyceraldehyde 3-phosphate + NAD+ + H2O <=> 3-Phospho-D-glycerate + NADH + H+ (R10860, EC 1.2.1.90). Catalysed by glyceraldehyde-3-phosphate dehydrogenase [NAD(P)+]: Desmu_1044.
D-Ribose 5-phosphate <=> 5-Phospho-alpha-D-ribose 1-diphosphate. ATP + D-Ribose 5-phosphate <=> AMP + 5-Phospho-alpha-D-ribose 1-diphosphate (R01049, EC 2.7.6.1). Catalysed by ribose-phosphate pyrophosphokinase: Desmu_0589.
Hydrogen sulfide + O-Acetyl-L-serine <=> Acetate + L-Cysteine. O-Acetyl-L-serine + Hydrogen sulfide <=> L-Cysteine + Acetate (R00897, EC 2.5.1.47, 2.5.1.65). Catalysed by cysteine synthase: Desmu_0783; cysteine synthase / O-phosphoserine sulfhydrylase / cystathionine beta-synthase: Desmu_0644.
L-Serine <=> 5,10-Methylenetetrahydromethanopterin. L-Serine + 5,6,7,8-Tetrahydromethanopterin <=> 5,10-Methylenetetrahydromethanopterin + Glycine + H2O (R09099, EC 2.1.2.1). Catalysed by glycine hydroxymethyltransferase: Desmu_0681.
2-Phospho-D-glycerate <=> 3-Phospho-D-glycerate (R01518, EC 5.4.2.12). Catalysed by 2,3-bisphosphoglycerate-independent phosphoglycerate mutase: Desmu_0745.
alpha-D-Glucose 6-phosphate <=> beta-D-Fructose 6-phosphate (R02740, EC 5.3.1.9). Catalysed by glucose/mannose-6-phosphate isomerase: Desmu_0068.
4-Hydroxybenzoate <=> Phenol. 4-Hydroxybenzoate <=> Phenol + CO2 (R01238, EC 4.1.1.61). Catalysed by flavin prenyltransferase: Desmu_0235.
Xanthine <=> Urate. Xanthine + NAD+ + H2O <=> Urate + NADH + H+ (R02103, EC 1.17.1.4). Catalysed by xanthine dehydrogenase FAD-binding subunit: Desmu_0529.
(S)-Allantoin <=> Allantoate. (S)-Allantoin + H2O <=> Allantoate (R02425, EC 3.5.2.5). Catalysed by allantoinase: Desmu_0510.
Ammonia <=> L-Glutamine. ATP + L-Glutamate + Ammonia <=> ADP + Orthophosphate + L-Glutamine (R00253, EC 6.3.1.2). Catalysed by glutamine synthetase: Desmu_0166.
Carbamoyl phosphate <=> Ammonia + CO2. ATP + Ammonia + HCO3- <=> ADP + Carbamoyl phosphate + H2O (R00150, EC 2.7.2.2). Catalysed by carbamate kinase: Desmu_0159.
O-Phospho-L-serine <=> L-Serine. O-Phospho-L-serine + H2O <=> L-Serine + Orthophosphate (R00582, EC 3.1.3.3). Catalysed by phosphoserine phosphatase: Desmu_0859.
Ethanol <=> Acetaldehyde. Ethanol + NAD+ <=> Acetaldehyde + NADH + H+ (R00754, EC 1.1.1.1). Catalysed by alcohol dehydrogenase, propanol-preferring: Desmu_1135.
D-Fructose 1-phosphate <=> Glycerone phosphate. D-Fructose 1-phosphate <=> Glycerone phosphate + D-Glyceraldehyde (R02568, EC 4.1.2.13). Catalysed by fructose 1,6-bisphosphate aldolase/phosphatase: fructose-bisphosphate aldolase; fructose-bisphosphate aldolase, class I: Desmu_0358.
beta-D-Glucose <=> beta-D-Glucose 6-phosphate. ATP + beta-D-Glucose <=> ADP + beta-D-Glucose 6-phosphate (R01600, EC 2.7.1.2). Catalysed by glucokinase: Desmu_0595.
alpha-D-Glucose <=> alpha-D-Glucose 6-phosphate. ATP + alpha-D-Glucose <=> ADP + alpha-D-Glucose 6-phosphate (R01786, EC 2.7.1.2). Catalysed by glucokinase: Desmu_0595.
D-Glucose 1-phosphate <=> alpha-D-Glucose 6-phosphate (R00959, EC 5.4.2.2). Catalysed by phosphomannomutase / phosphoglucomutase: Desmu_0154.
Benzoyl phosphate <=> Benzoate. Benzoyl phosphate + H2O <=> Benzoate + Orthophosphate (R01421, EC 3.6.1.7). Catalysed by acylphosphatase: Desmu_0450.
O-Phospho-L-homoserine <=> L-Threonine. O-Phospho-L-homoserine + H2O <=> L-Threonine + Orthophosphate (R01466, EC 4.2.3.1). Catalysed by threonine synthase: Desmu_0356, Desmu_0568, Desmu_1285.
N-Succinyl-LL-2,6-diaminoheptanedioate <=> LL-2,6-Diaminoheptanedioate. N-Succinyl-LL-2,6-diaminoheptanedioate + H2O <=> Succinate + LL-2,6-Diaminoheptanedioate (R02734, EC 3.5.1.18). Catalysed by succinyl-diaminopimelate desuccinylase: Desmu_0506.
L-Fuculose 1-phosphate <=> (S)-Lactaldehyde + Glycerone phosphate. L-Fuculose 1-phosphate <=> Glycerone phosphate + (S)-Lactaldehyde (R02262, EC 4.1.2.17). Catalysed by L-fuculose-phosphate aldolase: Desmu_0624.
D-Allose 6-phosphate <=> D-Allulose 6-phosphate (R09030, EC 5.3.1.6). Catalysed by ribose 5-phosphate isomerase B: Desmu_0022.
O-Phospho-L-serine <=> 3-Phosphonooxypyruvate. O-Phospho-L-serine + 2-Oxoglutarate <=> 3-Phosphonooxypyruvate + L-Glutamate (R04173, EC 2.6.1.52). Catalysed by phosphoserine transaminase: Desmu_0906.
trans-3-Chloro-2-propene-1-ol <=> trans-3-Chloroallyl aldehyde. trans-3-Chloro-2-propene-1-ol + NAD+ <=> trans-3-Chloroallyl aldehyde + NADH + H+ (R05233, EC 1.1.1.1). Catalysed by alcohol dehydrogenase, propanol-preferring: Desmu_1135.
cis-3-Chloro-2-propene-1-ol <=> cis-3-Chloroallyl aldehyde. cis-3-Chloro-2-propene-1-ol + NAD+ <=> cis-3-Chloroallyl aldehyde + NADH + H+ (R05234, EC 1.1.1.1). Catalysed by alcohol dehydrogenase, propanol-preferring: Desmu_1135.
1-Hydroxymethylnaphthalene <=> 1-Naphthaldehyde. 1-Hydroxymethylnaphthalene + NAD+ <=> 1-Naphthaldehyde + NADH + H+ (R06917, EC 1.1.1.1). Catalysed by alcohol dehydrogenase, propanol-preferring: Desmu_1135.
(2-Naphthyl)methanol <=> 2-Naphthaldehyde. (2-Naphthyl)methanol + NAD+ <=> 2-Naphthaldehyde + NADH + H+ (R06927, EC 1.1.1.1). Catalysed by alcohol dehydrogenase, propanol-preferring: Desmu_1135.
2,4-Diamino-6-nitrotoluene <=> 2,4-Diamino-6-hydroxylaminotoluene (R08034, EC 1.2.7.1). Catalysed by pyruvate ferredoxin oxidoreductase alpha subunit: Desmu_0331, Desmu_1191; pyruvate ferredoxin oxidoreductase beta subunit: Desmu_0332, Desmu_1192; pyruvate ferredoxin oxidoreductase delta subunit: Desmu_0330, Desmu_1190; pyruvate ferredoxin oxidoreductase gamma subunit: Desmu_0329, Desmu_1189.

[Modules complete in this genome]
Pentose phosphate pathway, archaea, fructose-6P => ribose-5P (M00580)

[Related pathways]
Glycolysis / Gluconeogenesis; Citrate cycle (TCA cycle); Pentose phosphate pathway; Fructose and mannose metabolism; Purine metabolism; Glycine, serine and threonine metabolism; Lysine biosynthesis; Lysine degradation; Tyrosine metabolism; Inositol phosphate metabolism; Pyruvate metabolism; Chloroalkane and chloroalkene degradation; Naphthalene degradation; Aminobenzoate degradation; Glyoxylate and dicarboxylate metabolism; Methane metabolism; Carbon fixation by Calvin cycle; Other carbon fixation pathways; Vitamin B6 metabolism; Nicotinate and nicotinamide metabolism; Nitrogen metabolism; Sulfur metabolism
